# Cardiolipin Biosynthesis CL(12:0/17:0/21:0/25:0) (SMP0265347)

Organism: Mus musculus
Category: Metabolite Pathway / Metabolic

## Description
Cardiolipin (CL) is an important component of the inner mitochondrial membrane where it constitutes about 20% of the total lipid composition. It is essential for the optimal function of numerous enzymes that are involved in mitochondrial energy metabolism (Wikipedia). Cardiolipin biosynthesis occurs mainly in the mitochondria, but there also exists an alternative synthesis route for CDP-diacylglycerol that takes place in the endoplasmic reticulum. This second route may supplement this pathway. All membrane-localized enzymes are coloured dark green in the image. First, dihydroxyacetone phosphate (or glycerone phosphate) from glycolysis is used by the cytosolic enzyme glycerol-3-phosphate dehydrogenase [NAD(+)] to synthesize sn-glycerol 3-phosphate. Second, the mitochondrial outer membrane enzyme glycerol-3-phosphate acyltransferase esterifies an acyl-group to the sn-1 position of sn-glycerol 3-phosphate to form 1-acyl-sn-glycerol 3-phosphate (lysophosphatidic acid or LPA). Third, the enzyme 1-acyl-sn-glycerol-3-phosphate acyltransferase converts LPA into phosphatidic acid (PA or 1,2-diacyl-sn-glycerol 3-phosphate) by esterifying an acyl-group to the sn-2 position of the glycerol backbone. PA is then transferred to the inner mitochondrial membrane to continue cardiolipin synthesis. Fourth, magnesium-dependent phosphatidate cytidylyltransferase catalyzes the conversion of PA into CDP-diacylglycerol. Fifth, CDP-diacylglycerol--glycerol-3-phosphate 3-phosphatidyltransferase synthesizes phosphatidylglycerophosphate (PGP). Sixth, phosphatidylglycerophosphatase and protein-tyrosine phosphatase dephosphorylates PGP to form phosphatidylglycerol (PG). Last, cardiolipin synthase catalyzes the synthesis of cardiolipin by transferring a phosphatidyl group from a second CDP-diacylglycerol to PG. It requires a divalent metal cation cofactor.

## References
PMID 3027100, PMID 3755721, PMID 3015943, PMID 1721057, PMID 16682971, PMID 16141072